One subsystem of 1302.322 (emmamglass/ProbioticsAndWomensHealth), a genome-scale metabolic model of Streptococcus gordonii: 4 reactions and 13 genes.
The model file names no subsystems; reactions are grouped by the subsystem or pathway that their identifiers have in BiGG, VMH, KEGG or MetaCyc, so a group may be only a fragment of its pathway.
Gene identifiers with a prefix, such as hmn:HM131_02740, appear to be sequence matches in KEGG and can belong to other species.

1. 5-amino-6-(5-phosphoribitylamino)uracil phosphatase, EC 3.1.3.-, 3.1.3.104
   5-Amino-6--5-phosphoribitylaminouracil + H2O -> 4--1-D-Ribitylamino-5-aminouracil + Phosphate  (cytosol)
   Genes: hmn:HM131_02740 or bsl:A7A1_0930 or baq:BACAU_0363 or ssah:HSISS4_00894 or jda:BW727_101318 or bby:CY96_14800 or erm:EYR00_04730 or lzy:LZ3411_1359 or sgo:SGO_0530 or pnp:IJ22_02920

2. ATP:riboflavin 5'-phosphotransferase, EC 2.7.1.26
   Riboflavin + ATP <-> ADP + FMN  (cytosol)
   Genes: sbr:SY1_23010 or clo:HMPREF0868_0253 or sgo:SGO_1050

3. ATP:FMN adenylyltransferase, EC 2.7.7.2
   ATP + FMN -> FAD + PPi  (cytosol)
   Genes: sbr:SY1_23010 or clo:HMPREF0868_0253 or sgo:SGO_1050

4. Fmn Hydrolase, EC 3.1.3.-, 3.1.3.102, 3.1.3.2
   H2O + FMN -> Phosphate + H+ + Riboflavin  (cytosol)
   Genes: ssah:HSISS4_00894 or jda:BW727_101318 or erm:EYR00_04730

Subsystem: Riboflavin metabolism